Valine, leucine, and isoleucine metabolism in Helicobacter pylori NQ4200
Subsystem of AGORA2 Helicobacter pylori NQ4200, a genome-scale metabolic model of Helicobacter pylori NQ4200, version 2.01. It holds 15 reactions and 8 genes.
Reactions are grouped by the subsystem they have in other AGORA2 strains.

1. (S)-2-Aceto-2-hydroxybutanoate isomerase (2AHBUTI), EC 1.1.1.86, 5.4.99.3
   (S)-2-Aceto-2-hydroxybutanoate <=> (R)-3-Hydroxy-3-methyl-2-oxopentanoate  (cytoplasm)
   Genes: AYS60_RS01105 or WP_001207731.1 or WP_001207731.1 or AYS60_RS01105

2. (R)-2,3-Dihydroxy-3-methylpentanoate:NADP+ oxidoreductase (23DHMPO), EC 1.1.1.86
   (R)-2,3-Dihydroxy-3-methylpentanoate + NADP+ <=> (R)-3-Hydroxy-3-methyl-2-oxopentanoate + H+ + NADPH  (cytoplasm)
   Genes: WP_001207731.1 or AYS60_RS01105 or WP_001207731.1 or AYS60_RS01105

3. acetolactate synthase (ACLS), EC 2.2.1.6
   H+ + 2 Pyruvate => (S)-2-Acetolactate + CO2  (cytoplasm)
   Genes: WP_000751008.1

4. (S)-2-Acetolactate isomerase (ALACI), EC 5.4.99.3, 1.1.1.86
   (S)-2-Acetolactate <=> 2-Oxo-3-hydroxyisovalerate  (cytoplasm)
   Genes: 992024.3.224.peg

5. ketol-acid reductoisomerase (2,3-dihydroxy-3-methylbutanoate) (KARA3), EC 1.1.1.86
   (R)-2,3-Dihydroxy-3-methylbutanoate + NADP+ <=> 2-Oxo-3-hydroxyisovalerate + H+ + NADPH  (cytoplasm)
   Genes: 992024.3.224.peg

6. ketol-acid reductoisomerase (2,3-dihydroxy-3-methylbutanoate) (KARA1), EC 1.1.1.86
   (R)-2,3-Dihydroxy-3-methylbutanoate + NADP+ <=> (S)-2-Acetolactate + H+ + NADPH  (cytoplasm)
   Genes: 992024.3.224.peg

7. pyruvatethiamin diphosphate acetaldehydetransferase (ACLS_a), EC 2.2.1.6
   H+ + Pyruvate + Thiamine diphosphate => CO2 + Hydroxy ethyl Thiamin diphosphate  (cytoplasm)
   Genes: WP_000751008.1

8. Isoleucine Transaminase (ILETA), EC 2.6.1.42
   2-Oxoglutarate + L-isoleucine <=> 3-methyl-2-oxopentanoate + L-glutamate  (cytoplasm)
   Genes: 992024.3.1403_18.peg

9. 2-oxoisovalerate dehydrogenase (acylating; 3-methyl-2-oxopentanoate) (OIVD3), EC 1.2.1.25
   3-methyl-2-oxopentanoate + CoA + NAD+ => 2-methylbutanoyl-CoA(4-) + CO2 + NADH  (cytoplasm)

10. Leucine Transaminase (LEUTA), EC 2.6.1.42, 2.6.1.6, 2.6.1.67
   2-Oxoglutarate + L-leucine <=> 4-methyl-2-oxopentanoate + L-glutamate  (cytoplasm)
   Genes: 992024.3.1403_18.peg

11. 2-oxoisovalerate dehydrogenase (acylating; 4-methyl-2-oxopentaoate) (OIVD1r), EC 1.2.1.25
   4-methyl-2-oxopentanoate + CoA + NAD+ <=> CO2 + Isovaleryl-CoA + NADH  (cytoplasm)

12. Valine Transaminase (VALTA), EC 2.6.1.42, 2.6.1.6
   2-Oxoglutarate + L-valine <=> 3-methyl-2-oxobutanoate + L-glutamate  (cytoplasm)
   Genes: 992024.3.1403_18.peg

13. ketol-acid reductoisomerase (2-Acetolactate) (KARA2), EC 1.1.1.86
   (S)-2-Aceto-2-hydroxybutanoate + H+ + NADPH <=> (R)-2,3-Dihydroxy-3-methylpentanoate + NADP+  (cytoplasm)
   Genes: 992024.3.224.peg

14. 2-Methylacetyl-CoA thiolase (MACCOAT), EC 2.3.1.16
   2-methylacetoacetyl-CoA(4-) + CoA => Acetyl-CoA + Propanoyl-CoA  (cytoplasm)
   Genes: AYS60_RS03585

15. 3-oxoacid CoA-transferase (Succinyl-CoA: acetoacetate) (OCOAT1r), EC 2.8.3.5
   Acetoacetate + Succinyl-CoA <=> Acetoacetyl-CoA + Succinate  (cytoplasm)
   Genes: AYS60_RS03595 or AYS60_RS03590